# Biosynthesis of cofactors - Mycobacterium florentinum (part 1 of 2)
KEGG pathway mfj01240
Organism: Mycobacterium florentinum (Prokaryotes > Bacteria > Actinomycetota > Mycobacterium)
Projected from a reference pathway through KEGG orthologs, so not all of it need apply to this organism.
Class: Pathway map

Cobalamin biosynthesis, cobyrinate a,c-diamide => cobalamin (module M00122, complete in this genome)
1) Cob(II)yrinate a,c diamide => Adenosyl cobyrinate a,c diamide. 2 ATP + 2 Cob(II)yrinate a,c diamide + [Reduced NADPH---hemoprotein reductase] <=> 2 Triphosphate + 2 Adenosyl cobyrinate a,c diamide + [Oxidized NADPH---hemoprotein reductase] (R12184, EC 2.5.1.17). Catalysed by cob(I)alamin adenosyltransferase: MFLOJ_50090; cob(I)alamin adenosyltransferase: cobO (MFLOJ_15690).
2) Adenosyl cobyrinate a,c diamide => Adenosyl cobyrinate hexaamide. Adenosyl cobyrinate a,c diamide + 4 L-Glutamine + 4 ATP + 4 H2O <=> Adenosyl cobyrinate hexaamide + 4 L-Glutamate + 4 Orthophosphate + 4 ADP (R05225, EC 6.3.5.10). Catalysed by adenosylcobyric acid synthase: cobQ (MFLOJ_15990).
3) Adenosyl cobyrinate hexaamide => Adenosyl cobinamide. ATP + Adenosyl cobyrinate hexaamide + (R)-1-Aminopropan-2-ol <=> ADP + Orthophosphate + Adenosyl cobinamide (R07302, EC 6.3.1.10). Catalysed by adenosylcobinamide-phosphate synthase: cobD (MFLOJ_00650).
4) Adenosyl cobinamide => Adenosyl cobinamide phosphate. Adenosyl cobinamide + ATP <=> Adenosyl cobinamide phosphate + ADP (R05221, EC 2.7.1.156). Catalysed by adenosylcobinamide kinase / adenosylcobinamide-phosphate guanylyltransferase: cobU (MFLOJ_01110). Alternatively: Adenosyl cobinamide + GTP <=> Adenosyl cobinamide phosphate + GDP (R06558, EC 2.7.1.156). Catalysed by adenosylcobinamide kinase / adenosylcobinamide-phosphate guanylyltransferase: cobU.
  Alternative to steps 3-4: Adenosyl cobyrinate hexaamide => Adenosyl cobinamide phosphate. Adenosyl cobyrinate hexaamide + D-1-Aminopropan-2-ol O-phosphate + ATP <=> Adenosyl cobinamide phosphate + ADP + Orthophosphate (R06529, EC 6.3.1.10). Catalysed by adenosylcobinamide-phosphate synthase: cobD.
5) Adenosyl cobinamide phosphate => Adenosine-GDP-cobinamide. Adenosyl cobinamide phosphate + GTP <=> Adenosine-GDP-cobinamide + Diphosphate (R05222, EC 2.7.7.62). Catalysed by adenosylcobinamide kinase / adenosylcobinamide-phosphate guanylyltransferase: cobU.
6) New starting compound: Dimethylbenzimidazole => N1-(5-Phospho-alpha-D-ribosyl)-5,6-dimethylbenzimidazole. Nicotinate D-ribonucleotide + Dimethylbenzimidazole <=> Nicotinate + N1-(5-Phospho-alpha-D-ribosyl)-5,6-dimethylbenzimidazole + H+ (R04148, EC 2.4.2.21). Catalysed by nicotinate-nucleotide--dimethylbenzimidazole phosphoribosyltransferase: cobT (MFLOJ_01100).
7) N1-(5-Phospho-alpha-D-ribosyl)-5,6-dimethylbenzimidazole => alpha-Ribazole. N1-(5-Phospho-alpha-D-ribosyl)-5,6-dimethylbenzimidazole + H2O <=> alpha-Ribazole + Orthophosphate (R04594, EC 3.1.3.73). Catalysed by ribonuclease H / adenosylcobalamin/alpha-ribazole phosphatase: MFLOJ_00740.
8) Adenosine-GDP-cobinamide + alpha-Ribazole => Cobamide coenzyme. Cobamide coenzyme + GMP <=> Adenosine-GDP-cobinamide + alpha-Ribazole (R05223, EC 2.7.8.26). Catalysed by adenosylcobinamide-GDP ribazoletransferase: cobS (MFLOJ_01090).

Heme biosynthesis, bacteria, glutamyl-tRNA => coproporphyrin III => heme (module M00926, complete in this genome)
1) L-Glutamyl-tRNA(Glu) => (S)-4-Amino-5-oxopentanoate. L-Glutamyl-tRNA(Glu) + NADPH + H+ <=> (S)-4-Amino-5-oxopentanoate + tRNA(Glu) + NADP+ (R04109, EC 1.2.1.70). Catalysed by glutamyl-tRNA reductase: hemA (MFLOJ_27450).
2) (S)-4-Amino-5-oxopentanoate => 5-Aminolevulinate. 5-Aminolevulinate <=> (S)-4-Amino-5-oxopentanoate (R02272, EC 5.4.3.8). Catalysed by glutamate-1-semialdehyde 2,1-aminomutase: hemL (MFLOJ_27270).
3) 5-Aminolevulinate => Porphobilinogen. 2 5-Aminolevulinate <=> Porphobilinogen + 2 H2O (R00036, EC 4.2.1.24). Catalysed by porphobilinogen synthase: hemB (MFLOJ_27410).
4) Porphobilinogen => Hydroxymethylbilane. 4 Porphobilinogen + H2O <=> Hydroxymethylbilane + 4 Ammonia (R00084, EC 2.5.1.61). Catalysed by hydroxymethylbilane synthase: hemC (MFLOJ_27430).
5) Hydroxymethylbilane => Uroporphyrinogen III. Hydroxymethylbilane <=> Uroporphyrinogen III + H2O (R03165, EC 4.2.1.75). Catalysed by uroporphyrinogen-III synthase: MFLOJ_30440; uroporphyrinogen III methyltransferase / synthase: hemD (MFLOJ_27420).
6) Uroporphyrinogen III => Coproporphyrinogen III. Uroporphyrinogen III <=> Coproporphyrinogen III + 4 CO2 (R03197, EC 4.1.1.37). Catalysed by uroporphyrinogen decarboxylase: hemE (MFLOJ_13990).
7) Coproporphyrinogen III => Coproporphyrin III. Coproporphyrinogen III + 3 Oxygen <=> Coproporphyrin III + 3 Hydrogen peroxide (R04178, EC 1.3.3.15). Catalysed by protoporphyrinogen/coproporphyrinogen III oxidase: MFLOJ_08610, hemY (MFLOJ_13980), MFLOJ_19570, MFLOJ_55990, MFLOJ_56020, hemG_1 (MFLOJ_56100), MFLOJ_56150, MFLOJ_56310, hemG_2 (MFLOJ_56330), MFLOJ_56560, hemG_3 (MFLOJ_57370), MFLOJ_57510.
8) Coproporphyrin III => Fe-coproporphyrin III. Fe-coproporphyrin III + 2 H+ <=> Coproporphyrin III + Fe2+ (R11329, EC 4.99.1.9). Catalysed by protoporphyrin/coproporphyrin ferrochelatase: hemH (MFLOJ_11040).
9) Fe-coproporphyrin III => Heme. Fe-coproporphyrin III + 2 Hydrogen peroxide <=> Heme + 2 CO2 + 4 H2O (R11522, EC 1.3.98.5). Catalysed by hydrogen peroxide-dependent heme synthase: MFLOJ_13970.

Siroheme biosynthesis, glutamyl-tRNA => siroheme (module M00846, complete in this genome)
1) L-Glutamyl-tRNA(Glu) => (S)-4-Amino-5-oxopentanoate. Reaction R04109 (hemA), as in step 1 of module M00926.
2) (S)-4-Amino-5-oxopentanoate => 5-Aminolevulinate. Reaction R02272 (hemL), as in step 2 of module M00926.
3) 5-Aminolevulinate => Porphobilinogen. Reaction R00036 (hemB), as in step 3 of module M00926.
4) Porphobilinogen => Hydroxymethylbilane. Reaction R00084 (hemC), as in step 4 of module M00926.
5) Hydroxymethylbilane => Uroporphyrinogen III. Reaction R03165 (MFLOJ_30440, hemD), as in step 5 of module M00926.
6) Uroporphyrinogen III => Precorrin 2. 2 S-Adenosyl-L-methionine + Uroporphyrinogen III <=> 2 S-Adenosyl-L-homocysteine + Precorrin 2 (R03194, EC 2.1.1.107). Catalysed by uroporphyrin-III C-methyltransferase / precorrin-2 dehydrogenase / sirohydrochlorin ferrochelatase: cysG (MFLOJ_15670); uroporphyrinogen III methyltransferase / synthase: hemD.
7) Precorrin 2 => Sirohydrochlorin. Precorrin 2 + NAD+ <=> Sirohydrochlorin + NADH + H+ (R03947, EC 1.3.1.76). Catalysed by uroporphyrin-III C-methyltransferase / precorrin-2 dehydrogenase / sirohydrochlorin ferrochelatase: cysG.
8) Sirohydrochlorin => Siroheme. Siroheme + 2 H+ <=> Fe2+ + Sirohydrochlorin (R02864, EC 4.99.1.4). Catalysed by uroporphyrin-III C-methyltransferase / precorrin-2 dehydrogenase / sirohydrochlorin ferrochelatase: cysG.

Pyrimidine ribonucleotide biosynthesis, UMP => UDP/UTP,CDP/CTP (module M00052, complete in this genome)
1) UMP <=> UDP. ATP + UMP <=> ADP + UDP (R00158, EC 2.7.4.22). Catalysed by uridylate kinase: pyrH (MFLOJ_16130).
2) UDP <=> UTP. ATP + UDP <=> ADP + UTP (R00156, EC 2.7.4.6). Catalysed by nucleoside-diphosphate kinase: ndkA (MFLOJ_52350).
3) UTP => CTP. ATP + UTP + Ammonia <=> ADP + Orthophosphate + CTP (R00571, EC 6.3.4.2). Catalysed by CTP synthase: pyrG (MFLOJ_08890). Alternatively: ATP + UTP + L-Glutamine + H2O <=> ADP + Orthophosphate + CTP + L-Glutamate (R00573, EC 6.3.4.2). Catalysed by CTP synthase: pyrG.
4) CTP <=> CDP. ATP + CDP <=> ADP + CTP (R00570, EC 2.7.4.6). Catalysed by nucleoside-diphosphate kinase: ndkA.

NAD biosynthesis, aspartate => quinolinate => NAD (module M00115, complete in this genome)
1) L-Aspartate => Iminoaspartate. L-Aspartate + Oxygen <=> Iminoaspartate + Hydrogen peroxide (R00481, EC 1.4.3.16). Catalysed by L-aspartate oxidase: nadB (MFLOJ_10020).
2) Iminoaspartate => Quinolinate. Quinolinate + 2 H2O + Orthophosphate <=> Iminoaspartate + Glycerone phosphate (R04292, EC 2.5.1.72). Catalysed by quinolinate synthase: nadA (MFLOJ_10030).
3) Quinolinate => Nicotinate D-ribonucleotide. Nicotinate D-ribonucleotide + Diphosphate + CO2 <=> Quinolinate + 5-Phospho-alpha-D-ribose 1-diphosphate (R03348, EC 2.4.2.19). Catalysed by nicotinate-nucleotide pyrophosphorylase (carboxylating): nadC (MFLOJ_10010).
4) Nicotinate D-ribonucleotide => Deamino-NAD+. ATP + Nicotinate D-ribonucleotide <=> Diphosphate + Deamino-NAD+ (R03005, EC 2.7.7.18). Catalysed by nicotinate-nucleotide adenylyltransferase: nadD (MFLOJ_52790).
5) Deamino-NAD+ => NAD+. ATP + Deamino-NAD+ + L-Glutamine + H2O <=> AMP + Diphosphate + NAD+ + L-Glutamate (R00257, EC 6.3.5.1). Catalysed by NAD+ synthase (glutamine-hydrolysing): nadE (MFLOJ_52560).

Pantothenate biosynthesis, valine/L-aspartate => pantothenate (module M00119, complete in this genome)
1) L-Valine <=> 3-Methyl-2-oxobutanoic acid. L-Valine + 2-Oxoglutarate <=> 3-Methyl-2-oxobutanoic acid + L-Glutamate (R01214, EC 2.6.1.42). Catalysed by branched-chain amino acid aminotransferase: ilvE (MFLOJ_01080).
2) 3-Methyl-2-oxobutanoic acid => 2-Dehydropantoate. 5,10-Methylenetetrahydrofolate + 3-Methyl-2-oxobutanoic acid + H2O <=> Tetrahydrofolate + 2-Dehydropantoate (R01226, EC 2.1.2.11). Catalysed by 3-methyl-2-oxobutanoate hydroxymethyltransferase: panB (MFLOJ_00820).
3) 2-Dehydropantoate => (R)-Pantoate. (R)-Pantoate + NADP+ <=> 2-Dehydropantoate + NADPH + H+ (R02472, EC 1.1.1.169). Catalysed by 2-dehydropantoate 2-reductase: MFLOJ_12650, panE (MFLOJ_15400), MFLOJ_34300.
4) New starting compound: L-Aspartate => beta-Alanine. L-Aspartate <=> beta-Alanine + CO2 (R00489, EC 4.1.1.11). Catalysed by aspartate 1-decarboxylase: panD (MFLOJ_40260).
5) (R)-Pantoate + beta-Alanine => Pantothenate. ATP + (R)-Pantoate + beta-Alanine <=> AMP + Diphosphate + Pantothenate (R02473, EC 6.3.2.1). Catalysed by pantoate--beta-alanine ligase: panC (MFLOJ_40250).

Coenzyme A biosynthesis, pantothenate => CoA (module M00120, complete in this genome)
1) Pantothenate => D-4'-Phosphopantothenate. ATP + Pantothenate <=> ADP + D-4'-Phosphopantothenate (R03018, EC 2.7.1.33). Catalysed by type I pantothenate kinase: coaA (MFLOJ_47330); type III pantothenate kinase: coaX (MFLOJ_40270).
2) D-4'-Phosphopantothenate => (R)-4'-Phosphopantothenoyl-L-cysteine. CTP + D-4'-Phosphopantothenate + L-Cysteine <=> CMP + Diphosphate + (R)-4'-Phosphopantothenoyl-L-cysteine (R04231, EC 6.3.2.5). Catalysed by phosphopantothenoylcysteine decarboxylase / phosphopantothenate---cysteine ligase: coaBC (MFLOJ_11910).
3) (R)-4'-Phosphopantothenoyl-L-cysteine => Pantetheine 4'-phosphate. (R)-4'-Phosphopantothenoyl-L-cysteine <=> Pantetheine 4'-phosphate + CO2 (R03269, EC 4.1.1.36). Catalysed by phosphopantothenoylcysteine decarboxylase / phosphopantothenate---cysteine ligase: coaBC.
4) Pantetheine 4'-phosphate => Dephospho-CoA. ATP + Pantetheine 4'-phosphate <=> Diphosphate + Dephospho-CoA (R03035, EC 2.7.7.3). Catalysed by pantetheine-phosphate adenylyltransferase: coaD (MFLOJ_16930).
5) Dephospho-CoA => CoA. ATP + Dephospho-CoA <=> ADP + CoA (R00130, EC 2.7.1.24). Catalysed by dephospho-CoA kinase: coaE (MFLOJ_09640).

Biotin biosynthesis, pimeloyl-ACP/CoA => biotin (module M00123, complete in this genome)
1) Pimeloyl-[acyl-carrier protein] => 8-Amino-7-oxononanoate. Pimeloyl-[acyl-carrier protein] + L-Alanine <=> 8-Amino-7-oxononanoate + Acyl-carrier protein + CO2 (R10124, EC 2.3.1.47). Catalysed by 8-amino-7-oxononanoate synthase: bioF1 (MFLOJ_10150).
2) New starting compound: Pimeloyl-CoA => 8-Amino-7-oxononanoate. Pimeloyl-CoA + L-Alanine <=> 8-Amino-7-oxononanoate + CoA + CO2 (R03210, EC 2.3.1.47). Catalysed by 8-amino-7-oxononanoate synthase: bioF1.
3) 8-Amino-7-oxononanoate => 7,8-Diaminononanoate. S-Adenosyl-L-methionine + 8-Amino-7-oxononanoate <=> S-Adenosyl-4-methylthio-2-oxobutanoate + 7,8-Diaminononanoate (R03231, EC 2.6.1.62). Catalysed by adenosylmethionine---8-amino-7-oxononanoate aminotransferase: bioA (MFLOJ_10170).
4) 7,8-Diaminononanoate => Dethiobiotin. ATP + 7,8-Diaminononanoate + CO2 <=> ADP + Orthophosphate + Dethiobiotin (R03182, EC 6.3.3.3). Catalysed by dethiobiotin synthetase: bioD (MFLOJ_10140).
5) Dethiobiotin => Biotin. Dethiobiotin + Sulfur donor + 2 S-Adenosyl-L-methionine + 2 e- + 2 H+ <=> Biotin + 2 L-Methionine + 2 5'-Deoxyadenosine (R01078, EC 2.8.1.6). Catalysed by biotin synthase: bioB (MFLOJ_10080).

Adenine ribonucleotide biosynthesis, IMP => ADP,ATP (module M00049, complete in this genome)
1) IMP => N6-(1,2-Dicarboxyethyl)-AMP. GTP + IMP + L-Aspartate <=> GDP + Orthophosphate + N6-(1,2-Dicarboxyethyl)-AMP (R01135, EC 6.3.4.4). Catalysed by adenylosuccinate synthase: purA (MFLOJ_29030).
2) N6-(1,2-Dicarboxyethyl)-AMP => AMP. N6-(1,2-Dicarboxyethyl)-AMP <=> Fumarate + AMP (R01083, EC 4.3.2.2). Catalysed by adenylosuccinate lyase: purB (MFLOJ_41950).
3) AMP => ADP. ATP + AMP <=> 2 ADP (R00127, EC 2.7.4.3). Catalysed by adenylate kinase: adk (MFLOJ_25210).
4) ADP => ATP. ATP + NDP <=> ADP + Nucleoside triphosphate (R00331, EC 2.7.4.6). Catalysed by nucleoside-diphosphate kinase: ndkA.

Lipoic acid biosynthesis, plants and bacteria, octanoyl-ACP => dihydrolipoyl-E2/H (module M00881, complete in this genome)
1) Octanoyl-[acp] => [Lipoyl-carrier protein E2]-N6-octanoyl-L-lysine. Octanoyl-[acp] + Lipoyl-carrier protein E2 <=> [Lipoyl-carrier protein E2]-N6-octanoyl-L-lysine + Acyl-carrier protein (R12427, EC 2.3.1.181). Catalysed by lipoyl(octanoyl) transferase: lipB (MFLOJ_00990).
2) [Lipoyl-carrier protein E2]-N6-octanoyl-L-lysine => Enzyme N6-(dihydrolipoyl)lysine. [Lipoyl-carrier protein E2]-N6-octanoyl-L-lysine + [Fe-S] cluster scaffold protein carrying a [4Fe-4S]2+ cluster + 2 S-Adenosyl-L-methionine + 2 Reduced [2Fe-2S] ferredoxin + 8 H+ <=> Enzyme N6-(dihydrolipoyl)lysine + [Fe-S] cluster scaffold protein + 2 Hydrogen sulfide + 4 Fe2+ + 2 L-Methionine + 2 5'-Deoxyadenosine + 2 Oxidized [2Fe-2S] ferredoxin (R12423, EC 2.8.1.8). Catalysed by lipoyl synthase: lipA (MFLOJ_00980).
3) From the substrate of step 1: Octanoyl-[acp] => [Glycine cleavage system H]-N6-octanoyl-L-lysine. Octanoyl-[acp] + Glycine cleavage system H <=> [Glycine cleavage system H]-N6-octanoyl-L-lysine + Acyl-carrier protein (R12428, EC 2.3.1.181). Catalysed by lipoyl(octanoyl) transferase: lipB.
4) [Glycine cleavage system H]-N6-octanoyl-L-lysine => Dihydrolipoylprotein. [Glycine cleavage system H]-N6-octanoyl-L-lysine + [Fe-S] cluster scaffold protein carrying a [4Fe-4S]2+ cluster + 2 S-Adenosyl-L-methionine + 2 Reduced [2Fe-2S] ferredoxin + 8 H+ <=> Dihydrolipoylprotein + [Fe-S] cluster scaffold protein + 2 Hydrogen sulfide + 4 Fe2+ + 2 L-Methionine + 2 5'-Deoxyadenosine + 2 Oxidized [2Fe-2S] ferredoxin (R12424, EC 2.8.1.8). Catalysed by lipoyl synthase: lipA.

Cobalamin biosynthesis, aerobic, uroporphyrinogen III => precorrin 2 => cobyrinate a,c-diamide (module M00925, partly present)
1) Uroporphyrinogen III => Precorrin 2. Reaction R03194 (cysG, hemD), as in step 6 of module M00846.
2) Precorrin 2 => Precorrin 3A. S-Adenosyl-L-methionine + Precorrin 2 <=> S-Adenosyl-L-homocysteine + Precorrin 3A + H+ (R03948, EC 2.1.1.130). Catalysed by precorrin-2 C20-methyltransferase / precorrin-3B C17-methyltransferase: cobIJ (MFLOJ_02700).
3) Precorrin 3A => Precorrin 3B. Precorrin 3A + Oxygen + NADH + H+ <=> Precorrin 3B + NAD+ + H2O (R05217, EC 1.14.13.83). Catalysed by precorrin-3B synthase: cobG (MFLOJ_02720).
4) Precorrin 3B => Precorrin 4. S-Adenosyl-L-methionine + Precorrin 3B <=> S-Adenosyl-L-homocysteine + Precorrin 4 (R05180, EC 2.1.1.131). Catalysed by precorrin-2 C20-methyltransferase / precorrin-3B C17-methyltransferase: cobIJ.
5) Precorrin 4 => Precorrin 5. S-Adenosyl-L-methionine + Precorrin 4 <=> S-Adenosyl-L-homocysteine + Precorrin 5 (R05181, EC 2.1.1.133). Catalysed by precorrin-4/cobalt-precorrin-4 C11-methyltransferase: cobM (MFLOJ_02660).
6) Precorrin 5 => Precorrin 6X. Precorrin 6X + Acetate + S-Adenosyl-L-homocysteine <=> Precorrin 5 + S-Adenosyl-L-methionine + H2O (R05219, EC 2.1.1.152). Catalysed by precorrin-6A synthase: cobF (MFLOJ_45580).
7) Precorrin 6X => Precorrin 6Y. Precorrin 6Y + NADP+ <=> Precorrin 6X + NADPH + H+ (R05150, EC 1.3.1.54). Catalysed by precorrin-6A/cobalt-precorrin-6A reductase: cobK (MFLOJ_02670).
8) Precorrin 6Y => Precorrin 8X. 2 S-Adenosyl-L-methionine + Precorrin 6Y <=> 2 S-Adenosyl-L-homocysteine + Precorrin 8X + CO2 (R05149, EC 2.1.1.132). Catalysed by precorrin-6B C5,15-methyltransferase / cobalt-precorrin-6B C5,C15-methyltransferase: cobL (MFLOJ_02650).
9) Precorrin 8X <=> Hydrogenobyrinate (R05177, EC 5.4.99.61). Catalysed by precorrin-8X/cobalt-precorrin-8 methylmutase: cobH (MFLOJ_02710).
10) Hydrogenobyrinate => Hydrogenobyrinate a,c diamide. Hydrogenobyrinate + 2 L-Glutamine + 2 ATP + 2 H2O <=> Hydrogenobyrinate a,c diamide + 2 Orthophosphate + 2 L-Glutamate + 2 ADP (R05224, EC 6.3.5.9). Catalysed by cobyrinic acid a,c-diamide synthase: cobB_1 (MFLOJ_15680).
11) Hydrogenobyrinate a,c diamide => Cob(II)yrinate a,c diamide. Hydrogenobyrinate a,c diamide + Cobalt ion + ATP + H2O <=> Cob(II)yrinate a,c diamide + Orthophosphate + ADP + H+ (R05227, EC 6.6.1.2). Catalysed by cobaltochelatase CobN: cobN (MFLOJ_02750).

Heme biosynthesis, plants and bacteria, glutamate => heme (module M00121, partly present)
1) L-Glutamate => L-Glutamyl-tRNA(Glu). tRNA(Glu) + L-Glutamate + ATP <=> L-Glutamyl-tRNA(Glu) + Diphosphate + AMP (R05578, EC 6.1.1.17). Catalysed by glutamyl-tRNA synthetase: gltX (MFLOJ_17230).
2) L-Glutamyl-tRNA(Glu) => (S)-4-Amino-5-oxopentanoate. Reaction R04109 (hemA), as in step 1 of module M00926.
3) (S)-4-Amino-5-oxopentanoate => 5-Aminolevulinate. Reaction R02272 (hemL), as in step 2 of module M00926.
4) 5-Aminolevulinate => Porphobilinogen. Reaction R00036 (hemB), as in step 3 of module M00926.
5) Porphobilinogen => Hydroxymethylbilane. Reaction R00084 (hemC), as in step 4 of module M00926.
6) Hydroxymethylbilane => Uroporphyrinogen III. Reaction R03165 (MFLOJ_30440, hemD), as in step 5 of module M00926.
7) Uroporphyrinogen III => Coproporphyrinogen III. Reaction R03197 (hemE), as in step 6 of module M00926.
8) Coproporphyrinogen III => Protoporphyrinogen IX. Reaction R03220 or R06895. No gene is listed for this step.
9) Protoporphyrinogen IX => Protoporphyrin. Protoporphyrinogen IX + 3 Oxygen <=> Protoporphyrin + 3 Hydrogen peroxide (R03222, EC 1.3.3.4). Catalysed by protoporphyrinogen/coproporphyrinogen III oxidase: MFLOJ_08610, hemY, MFLOJ_19570, MFLOJ_55990, MFLOJ_56020, hemG_1, MFLOJ_56150, MFLOJ_56310, hemG_2, MFLOJ_56560, hemG_3, MFLOJ_57510.
10) Protoporphyrin => Heme. Protoporphyrin + Fe2+ <=> Heme + 2 H+ (R00310, EC 4.98.1.1). Catalysed by protoporphyrin/coproporphyrin ferrochelatase: hemH.

Riboflavin biosynthesis, plants and bacteria, GTP => riboflavin/FMN/FAD (module M00125, partly present)
1) GTP => 2,5-Diamino-6-(5-phospho-D-ribosylamino)pyrimidin-4(3H)-one. GTP + 4 H2O <=> Formate + 2,5-Diamino-6-(5-phospho-D-ribosylamino)pyrimidin-4(3H)-one + 2 Orthophosphate (R00425, EC 3.5.4.25). Catalysed by 3,4-dihydroxy 2-butanone 4-phosphate synthase / GTP cyclohydrolase II: ribA1 (MFLOJ_04830), ribBA_1 (MFLOJ_11710), MFLOJ_37390, ribBA_2 (MFLOJ_45440).
2) 2,5-Diamino-6-(5-phospho-D-ribosylamino)pyrimidin-4(3H)-one => 5-Amino-6-(5'-phosphoribosylamino)uracil. 2,5-Diamino-6-(5-phospho-D-ribosylamino)pyrimidin-4(3H)-one + H2O <=> 5-Amino-6-(5'-phosphoribosylamino)uracil + Ammonia (R03459, EC 3.5.4.26). Catalysed by diaminohydroxyphosphoribosylaminopyrimidine deaminase / 5-amino-6-(5-phosphoribosylamino)uracil reductase: ribG (MFLOJ_11770).
3) 5-Amino-6-(5'-phosphoribosylamino)uracil => 5-Amino-6-(5'-phospho-D-ribitylamino)uracil. 5-Amino-6-(5'-phospho-D-ribitylamino)uracil + NADP+ <=> 5-Amino-6-(5'-phosphoribosylamino)uracil + NADPH + H+ (R03458, EC 1.1.1.193). Catalysed by diaminohydroxyphosphoribosylaminopyrimidine deaminase / 5-amino-6-(5-phosphoribosylamino)uracil reductase: ribG.
4) 5-Amino-6-(5'-phospho-D-ribitylamino)uracil => 5-Amino-6-(1-D-ribitylamino)uracil. Reaction R07280. No gene is listed for this step.
5) New starting compound: D-Ribulose 5-phosphate => L-3,4-Dihydroxybutan-2-one 4-phosphate. D-Ribulose 5-phosphate <=> L-3,4-Dihydroxybutan-2-one 4-phosphate + Formate (R07281, EC 4.1.99.12). Catalysed by 3,4-dihydroxy 2-butanone 4-phosphate synthase / GTP cyclohydrolase II: ribA1, ribBA_1, MFLOJ_37390, ribBA_2.
6) 5-Amino-6-(1-D-ribitylamino)uracil + L-3,4-Dihydroxybutan-2-one 4-phosphate => 6,7-Dimethyl-8-(D-ribityl)lumazine. 5-Amino-6-(1-D-ribitylamino)uracil + L-3,4-Dihydroxybutan-2-one 4-phosphate <=> 6,7-Dimethyl-8-(D-ribityl)lumazine + 2 H2O + Orthophosphate (R04457, EC 2.5.1.78). Catalysed by 6,7-dimethyl-8-ribityllumazine synthase: ribH (MFLOJ_11700).
7) 6,7-Dimethyl-8-(D-ribityl)lumazine => Riboflavin. 2 6,7-Dimethyl-8-(D-ribityl)lumazine <=> Riboflavin + 5-Amino-6-(1-D-ribitylamino)uracil (R00066, EC 2.5.1.9). Catalysed by riboflavin synthase: ribE (MFLOJ_11740).
8) Riboflavin => FMN. ATP + Riboflavin <=> ADP + FMN (R00549, EC 2.7.1.26). Catalysed by riboflavin kinase / FMN adenylyltransferase: ribF (MFLOJ_15170).
9) FMN => FAD. ATP + FMN <=> Diphosphate + FAD (R00161, EC 2.7.7.2). Catalysed by riboflavin kinase / FMN adenylyltransferase: ribF.

Menaquinone biosynthesis, chorismate (+ polyprenyl-PP) => menaquinol (module M00116, partly present)
1) Chorismate <=> Isochorismate. Reaction R01717. No gene is listed for this step.
2) Isochorismate => 2-Succinyl-5-enolpyruvyl-6-hydroxy-3-cyclohexene-1-carboxylate. Isochorismate + 2-Oxoglutarate <=> 2-Succinyl-5-enolpyruvyl-6-hydroxy-3-cyclohexene-1-carboxylate + CO2 (R08165, EC 2.2.1.9). Catalysed by 2-succinyl-5-enolpyruvyl-6-hydroxy-3-cyclohexene-1-carboxylate synthase: menD (MFLOJ_26880).
3) 2-Succinyl-5-enolpyruvyl-6-hydroxy-3-cyclohexene-1-carboxylate => (1R,6R)-6-Hydroxy-2-succinylcyclohexa-2,4-diene-1-carboxylate. Reaction R08166. No gene is listed for this step.
4) (1R,6R)-6-Hydroxy-2-succinylcyclohexa-2,4-diene-1-carboxylate => 2-Succinylbenzoate. 2-Succinylbenzoate + H2O <=> (1R,6R)-6-Hydroxy-2-succinylcyclohexa-2,4-diene-1-carboxylate (R04031, EC 4.2.1.113). Catalysed by o-succinylbenzoate synthase: menC (MFLOJ_26900).
5) 2-Succinylbenzoate => 2-Succinylbenzoyl-CoA. ATP + 2-Succinylbenzoate + CoA <=> AMP + Diphosphate + 2-Succinylbenzoyl-CoA (R04030, EC 6.2.1.26). Catalysed by o-succinylbenzoate---CoA ligase: menE (MFLOJ_27040).
